One subsystem of AGORA2 Escherichia coli KTE217, a genome-scale metabolic model of Escherichia coli KTE217, version 2.01: 4 reactions and 6 genes.

1. Adenine Phosphoribosyltransferase, EC 2.4.2.7, 2.4.2.8
   Adenine + 5-Phospho-alpha-D-ribose 1-diphosphate -> AMP + Diphosphate  (cytosol)
   Genes: A179_RS16455 or WP_000127356.1

2. Guanine Phosphoribosyltransferase, EC 2.4.2.22, 2.4.2.7, 2.4.2.8
   Guanine + 5-Phospho-alpha-D-ribose 1-diphosphate -> GMP + Diphosphate  (cytosol)
   Genes: A179_RS18860 or A179_RS17560

3. Hypoxanthine Phosphoribosyltransferase (Hypoxanthine), EC 2.4.2.8
   Hypoxanthine + 5-Phospho-alpha-D-ribose 1-diphosphate -> IMP + Diphosphate  (cytosol)
   Genes: A179_RS18860

4. uracil phosphoribosyltransferase, EC 2.4.2.9
   5-Phospho-alpha-D-ribose 1-diphosphate + uracil -> Diphosphate + UMP  (cytosol)
   Genes: unknown gene and (WP_001295473.1 or A179_RS06700)

Subsystem: Nucleotide salvage pathway